DNA replication - Helicobacter pylori oki154
KEGG pathway hpye03030
Organism: Helicobacter pylori oki154 (Prokaryotes > Bacteria > Campylobacterota > Helicobacter)
Derived from the reference map by orthology, which does not show that the pathway is active here.
Class: Genetic Information Processing > Replication and repair

[Genes]
* HPOKI154_07760: DNA polymerase III subunit epsilon [K02342; EC 2.7.7.7]
* HPOKI154_07300: DNA polymerase III subunit alpha [K02337; EC 2.7.7.7]
* HPOKI154_03640: DNA polymerase III subunit gamma/tau [K02343; EC 2.7.7.7]
* HPOKI154_06195: DNA polymerase III subunit delta' [K02341; EC 2.7.7.7]
* HPOKI154_06305: DNA polymerase III subunit delta [K02340; EC 2.7.7.7]
* HPOKI154_02725: DNA polymerase III subunit beta [K02338; EC 2.7.7.7]
* HPOKI154_06890: replicative DNA helicase [K02314; EC 5.6.2.3]
* HPOKI154_07975: DNA primase [K02316; EC 2.7.7.101]
* HPOKI154_06295: single-stranded DNA-binding protein [K03111]
* HPOKI154_03380: ribonuclease H [K03469; EC 3.1.26.4]
* rnhB (HPOKI154_06695): ribonuclease HII [K03470; EC 3.1.26.4]
* HPOKI154_03145: NAD-dependent DNA ligase LigA [K01972; EC 6.5.1.2]
